AGORA2 Campylobacter jejuni subsp jejuni LMG 9872: Sulfur metabolism
Organism: Campylobacter jejuni subsp jejuni LMG 9872
6 reactions and 8 genes.

1. S-Alkyl-L-cysteine S-oxide alkyl-sulfenate-lyase (ACOASL)
   S-Alkyl-L-cysteine S-oxide <-> 2-aminoacrylic acid + Alkyl sulfenate  (cytosol)
   Genes: CJE89_RS06495 or WP_002871981.1

2. thiol-containing-reductant:hydroperoxide oxidoreductase (H2O2OR)
   2 Aryl thiol + Hydroperoxide <-> H2O + alcohol + Oxidized thiol-containing reductant (R-S-S-R)  (cytosol)
   Genes: WP_002934104.1

3. 2-mercaptoethanesulfonate,acetoacetate:NADP+ oxidoreductase (MESAAOR)
   Acetoacetate + Coenzyme M + NADP+ <-> CO2 + NADPH + 2-(2-Oxopropylthio)ethanesulfonate  (cytosol)
   Genes: WP_002933325.1

4. 3-Phosphoadenylylsulfate:triglucosyl-1-O-alkyl-2-O-acylglycerol 6-sulfotransferase (TGAAGST)
   alpha-D-Glucosyl-1,6-alpha-D-glucosyl-1,6-alpha-D-glucosyl-1,3-1-O- alkyl-2-O-acylglycerol + Phosphoadenosine phosphosulfate <-> 6-Sulfo-alpha-D-glucosyl-1,6-alpha-D-glucosyl-1,6-alpha-D-glucosyl- 1,3-1-O-alkyl-2-O-acylglycerol + H+ + adenosine 3,5-bismonophosphate(4-)  (cytosol)
   Genes: WP_004315485.1

5. Thioredoxin reductase (EC 1.8.1.9) (TRDRr)
   H+ + NADPH + Oxidized thioredoxin <-> NADP+ + Reduced thioredoxin  (cytosol)
   Genes: CJE89_RS04275 or CJE89_RS03860

6. Thiosulfate thiol sulfurtransferase (TSULST)
   2 Reduced glutathione + thiosulfate(2-) <-> Oxidized glutathione + Hydrogen sulfide + Sulfite  (cytosol)
   Genes: CJE89_RS03210

Genes: CJE89_RS06495, WP_002871981.1, WP_002934104.1, WP_002933325.1, WP_004315485.1, CJE89_RS04275, CJE89_RS03860, CJE89_RS03210